Alanine, aspartate and glutamate metabolism in Alteromonas macleodii AltDE1
Subsystem of Path2Models BMID000000142257, a genome-scale metabolic model of Alteromonas macleodii AltDE1. It holds 30 reactions and 30 genes.
The model assigns no subsystems; reactions are grouped by the KEGG pathway of their KEGG reaction, so a group may be only a fragment of its pathway. Arrows are two-way because the pipeline did not curate directions.

1. 5-phosphoribosylamine:diphosphate phospho-alpha-D-ribosyltransferase (glutamate-amidating) (MNXR55597_i), EC 2.4.2.14
   H2O + L-glutamine zwitterion + 5-phosphoribosyl diphosphate <=> diphosphate(3-) + 5-phosphonato-D-ribosylaminium(1-) + L-glutamate  (intracellular)
   Genes: amad1_12635

2. hydrogen-carbonate:L-glutamine amido-ligase (ADP-forming, carbamate-phosphorylating) (MNXR33037_i), EC 6.3.5.5
   H2O + 2 ATP + L-glutamine zwitterion + bicarbonate <=> 2 H(+) + carbamoyl phosphate(2-) + 2 ADP + L-glutamate + phosphate  (intracellular)
   Genes: amad1_07535 or amad1_07540

3. carbamoyl-phosphate:L-aspartate carbamoyltransferase (MNXR856_i), EC 2.1.3.2
   H(+) + N-carbamoyl-L-aspartate(2-) + phosphate <=> carbamoyl phosphate(2-) + L-aspartate(1-)  (intracellular)
   Genes: amad1_02185

4. IMP:L-aspartate ligase (GDP-forming) (MNXR54990_i), EC 6.3.4.4
   H(+) + IMP(2-) + L-aspartate(1-) + GTP <=> 2 H(+) + GDP(2-) + N(6)-(1,2-dicarboxylatoethyl)-AMP(4-) + phosphate  (intracellular)
   Genes: amad1_02670

5. N6-(1,2-dicarboxyethyl)AMP AMP-lyase (fumarate-forming) (MNXR514_i), EC 4.3.2.2
   AMP + fumarate(2-) <=> N(6)-(1,2-dicarboxylatoethyl)-AMP(4-)  (intracellular)
   Genes: amad1_09625

6. N-Acetyl-L-aspartate amidohydrolase (MNXR3690_i), EC 3.5.1.15
   H2O + N-acetyl-L-aspartate(2-) <=> acetate + L-aspartate(1-)  (intracellular)
   Genes: amad1_15050

7. L-aspartate:L-glutamine amido-ligase (AMP-forming) (MNXR33036_i), EC 6.3.5.4
   H2O + ATP + L-glutamine zwitterion + L-aspartate(1-) <=> H(+) + diphosphate(3-) + AMP + L-asparagine zwitterion + L-glutamate  (intracellular)
   Genes: amad1_06560 or amad1_14080 or amad1_14125 or amad1_09720 or amad1_15715 or amad1_15720

8. L-Asparagine amidohydrolase (MNXR842_i), EC 3.5.1.1, 3.5.1.38, 3.5.5.4
   NH4(+) + L-aspartate(1-) <=> L-asparagine zwitterion + H2O  (intracellular)
   Genes: amad1_09720 or amad1_06560 or amad1_14080 or amad1_14125

9. L-aspartate:ammonia ligase (AMP-forming) (MNXR844_i), EC 6.3.1.1, 6.3.5.4
   H(+) + diphosphate(3-) + AMP + L-asparagine zwitterion <=> NH4(+) + ATP + L-aspartate(1-)  (intracellular)
   Genes: amad1_06560 or amad1_09720 or amad1_14080 or amad1_14125

10. aspartate racemase (MNXR6487_i), EC 5.1.1.13
   D-aspartate(1-) <=> L-aspartate(1-)  (intracellular)
   Genes: amad1_19865

11. L-Aspartic acid:oxygen oxidoreductase (deaminating) (MNXR863_i), EC 1.4.3.15, 1.4.3.16, 1.4.3.2
   H2O + dioxygen + L-aspartate(1-) <=> NH4(+) + hydrogen peroxide + oxaloacetate  (intracellular)
   Genes: amad1_13455

12. L-Alanine:NAD+ oxidoreductase (deaminating) (MNXR621_i), EC 1.4.1.1
   H2O + L-alanine zwitterion + NAD(+) <=> H(+) + NADH(2-) + NH4(+) + pyruvate  (intracellular)
   Genes: amad1_11090 or amad1_10675 or amad1_11645

13. Succinate-semialdehyde:NAD+ oxidoreductase (MNXR4909_i), EC 1.2.1.16, 1.2.1.24
   2 H(+) + NADH(2-) + succinate(2-) <=> 4-oxobutanoate + H2O + NAD(+)  (intracellular)
   Genes: amad1_19600

14. L-glutamate:NAD+ oxidoreductase (transaminating) (MNXR31608_i), EC 1.4.1.14
   H(+) + NADH(2-) + 2-oxoglutarate + L-glutamine zwitterion <=> NAD(+) + 2 L-glutamate  (intracellular)
   Genes: amad1_15715 or amad1_15720 or amad1_09870 or amad1_10745 or amad1_14630 or amad1_06560 or amad1_14080 or amad1_14125

15. L-Alanine:2-oxoglutarate aminotransferase (MNXR32635_i), EC 2.6.1.2
   pyruvate + L-glutamate <=> 2-oxoglutarate + L-alanine zwitterion  (intracellular)
   Genes: amad1_11645 or amad1_10675 or amad1_11090

16. L-Glutamate:NADP+ oxidoreductase (transaminating) (MNXR31609_i), EC 1.4.1.13
   H(+) + 2-oxoglutarate + L-glutamine zwitterion + NADPH <=> NADP(+) + 2 L-glutamate  (intracellular)
   Genes: amad1_15715 or amad1_15720 or amad1_09870 or amad1_10745 or amad1_14630 or amad1_06560 or amad1_14080 or amad1_14125

17. L-glutamate:NAD+ oxidoreductase (deaminating) (MNXR32818_i), EC 1.4.1.2, 1.4.1.3, 1.4.1.4
   H2O + NAD(+) + L-glutamate <=> H(+) + NADH(2-) + NH4(+) + 2-oxoglutarate  (intracellular)
   Genes: amad1_10745 or amad1_09870 or amad1_14630 or amad1_15715 or amad1_15720

18. L-Glutamate:NADP+ oxidoreductase (deaminating) (MNXR33333_i), EC 1.4.1.13, 1.4.1.2, 1.4.1.3, 1.4.1.4
   H2O + NADP(+) + L-glutamate <=> H(+) + NH4(+) + 2-oxoglutarate + NADPH  (intracellular)
   Genes: amad1_09870 or amad1_14630 or amad1_10745 or amad1_15715 or amad1_15720

19. L-Aspartate:2-oxoglutarate aminotransferase (MNXR32641_i), EC 2.6.1.1
   oxaloacetate + L-glutamate <=> 2-oxoglutarate + L-aspartate(1-)  (intracellular)
   Genes: amad1_11645

20. L-Citrulline:L-aspartate ligase (AMP-forming) (MNXR783_i), EC 6.3.4.5
   H(+) + diphosphate(3-) + AMP + (N(omega)-L-arginino)succinate(1-) <=> L-citrulline zwitterion + ATP + L-aspartate(1-)  (intracellular)
   Genes: amad1_02395

21. L-alanine:oxaloacetate aminotransferase (MNXR14595_i), EC 2.6.1.12
   pyruvate + L-aspartate(1-) <=> L-alanine zwitterion + oxaloacetate  (intracellular)
   Genes: amad1_10675 or amad1_11090 or amad1_11645

22. L-Alanine:glyoxylate aminotransferase (MNXR574_i), EC 2.6.1.44
   pyruvate + glycine <=> L-alanine zwitterion + glyoxylate  (intracellular)
   Genes: amad1_10675 or amad1_11090 or amad1_11645

23. L-Glutamate:ammonia ligase (ADP-forming) (MNXR32767_i), EC 6.3.1.2
   H(+) + L-glutamine zwitterion + ADP + phosphate <=> NH4(+) + ATP + L-glutamate  (intracellular)
   Genes: amad1_15915 or amad1_13940

24. L-glutamate 1-carboxy-lyase (4-aminobutanoate-forming) (MNXR31600_i), EC 4.1.1.15, 4.1.1.19
   H(+) + L-glutamate <=> CO(2) + 4-aminobutanoate  (intracellular)
   Genes: amad1_18420

25. L-Glutamine amidohydrolase (MNXR32746_i), EC 1.4.1.13, 1.4.7.1, 3.5.1.2, 3.5.1.38, 4.3.3.6, 6.3.5.4, 6.3.5.5
   H2O + L-glutamine zwitterion <=> NH4(+) + L-glutamate  (intracellular)
   Genes: amad1_13940 or amad1_15915

26. (S)-1-pyrroline-5-carboxylate:NAD+ oxidoreductase (MNXR32068_i), EC 1.5.1.-, 1.5.1.12
   2 H2O + (S)-1-pyrroline-5-carboxylate + NAD(+) <=> H(+) + NADH(2-) + L-glutamate  (intracellular)
   Genes: amad1_03040

27. (S)-1-pyrroline-5-carboxylate:NADP+ oxidoreductase (MNXR32829_i), EC 1.5.1.12
   2 H2O + (S)-1-pyrroline-5-carboxylate + NADP(+) <=> H(+) + NADPH + L-glutamate  (intracellular)
   Genes: amad1_03040

28. L-glutamine:D-fructose-6-phosphate isomerase (deaminating) (MNXR37162_i), EC 2.6.1.16
   L-glutamine zwitterion + beta-D-fructofuranose 6-phosphate(2-) <=> 2-ammonio-2-deoxy-D-glucopyranose 6-phosphate(1-) + L-glutamate  (intracellular)
   Genes: amad1_19140 or amad1_10950

29. Succinate-semialdehyde:NADP+ oxidoreductase (MNXR4910_i), EC 1.2.1.16, 1.2.1.79
   2 H(+) + succinate(2-) + NADPH <=> 4-oxobutanoate + H2O + NADP(+)  (intracellular)
   Genes: amad1_19600

30. 2-(Nomega-L-arginino)succinate arginine-lyase (fumarate-forming) (MNXR782_i), EC 4.3.2.1
   L-argininium(1+) + fumarate(2-) <=> (N(omega)-L-arginino)succinate(1-)  (intracellular)
   Genes: amad1_02390